iANEO_SB607 (Midnighter/FROG): Alternate Carbon Metabolism
Organism: an organism or community that the file does not name
3 reactions and 4 genes.
The model file names no subsystems; reactions are grouped by the subsystem or pathway that their identifiers have in BiGG, VMH, KEGG or MetaCyc, so a group may be only a fragment of its pathway.

1. D-mannose-6-phosphate aldose-ketose-isomerase (rxn00559_c0), EC 5.3.1.8
   D-mannose-6-phosphate <-> D-fructose-6-phosphate  (cytosol)
   Genes: CLNEO_12290

2. Glycerone phosphate phosphohydrolase (alkaline optimum) (rxn00743_c0), EC 3.1.3.2, 3.1.3.1
   H2O + Glycerone-phosphate -> Phosphate + Glycerone  (cytosol)
   Genes: CLNEO_24510

3. D-glucose aldose-ketose-isomerase (rxn00223_c0), EC 5.3.1.5
   D-Glucose <-> D-Fructose  (cytosol)
   Genes: CLNEO_25670 or CLNEO_16320

Genes: CLNEO_12290, CLNEO_24510, CLNEO_25670, CLNEO_16320